Model Exported from COBRA Toolbox (pwendering/COMMIT): Exchange and demand reactions
Organism: an organism or community that the file does not name
90 reactions.

Boundary reactions, cytosol, leaves the system: Biomass.
Boundary reactions, extracellular space, both ways: H2O; PPi; D-Glucose; Mn2+; Zinc; Cu2+; Calcium; Sulfur; Chloride; Co2+; Potassium; Magnesium; Fe2+; Sulfate.
Boundary reactions, extracellular space, leaves the system: MNXM1021; Sulfite; MNXM10881; Cellobiose; MNXM132; MNXM138; CO2; MNXM1499; D-Alanine; Uracil; Ammonium; MNXM1617; Propionate (n-C3:0); MNXM162288; MNXM163139; Maltose; Sucrose; Adenine; L-Lactate; MNXM195; MNXM1984; H+; MNXM2105; Glycolate; MNXM2356; D-Ribose; MNXM244; MNXM254; Succinate; MNXM26; MNXM280; Glycine; MNXM301; MNXM303; MNXM310; MNXM322; L-Alanine; MNXM356; D-Galactose; Formate; L-Aspartate; MNXM458; D-Sorbitol; MNXM477; MNXM493; O2; MNXM555; MNXM56; Bicarbonate; Maltotriose; MNXM6359; MNXM652; Glycerol 3-phosphate; Amylotriose; MNXM742; Acetaldehyde; Cytosine; MNXM762; MNXM770; MNXM790; L-Glutamate; Hydrogen sulfide; Glycerol; Ornithine; D-Xylose; Fumarate; MNXM960; MNXM962; Phosphate; Fe2+; L-Proline; L-Leucine; Fe3+; Lactose; Sulfate.